Pathway: Phenylalanine metabolism - Clostridium botulinum F Langeland
KEGG pathway cbf00360
Organism: Clostridium botulinum F Langeland (Prokaryotes > Bacteria > Clostridia > Clostridium)
Derived from the reference map by orthology, which does not show that the pathway is active here.
Class: Metabolism > Amino acid metabolism

## Reactions
  (3S)-3-Hydroxyadipyl-CoA => 3-Oxoadipyl-CoA. (3S)-3-Hydroxyadipyl-CoA + NAD+ <=> 3-Oxoadipyl-CoA + NADH + H+ (R06941, EC 1.1.1.157). Catalysed by 3-hydroxybutyryl-CoA dehydrogenase: hbd (CLI_3340).
  trans-Cinnamate => Phenylpropanoate. Phenylpropanoate + NAD+ <=> trans-Cinnamate + NADH + H+ (R02252, EC 1.3.1.31). Catalysed by 2-enoate reductase: enr (CLI_2212).
  Phenyllactate <=> Phenylpyruvate. Phenyllactate + NAD+ <=> Phenylpyruvate + NADH + H+ (R01370, EC 1.1.1.110). Catalysed by aromatic 2-oxoacid reductase: ldhA-2 (CLI_3454).
  Phenylpyruvate <=> L-Phenylalanine. L-Phenylalanine + 2-Oxoglutarate <=> Phenylpyruvate + L-Glutamate (R00694, EC 2.6.1.1, 2.6.1.9). Catalysed by aspartate aminotransferase: aspB-3 (CLI_2454), aspB-1 (CLI_1799); histidinol-phosphate aminotransferase: hisC (CLI_1653); aspartate aminotransferase: CLI_1096.
  L-Phenylalanine => N-Acetyl-L-phenylalanine. Acetyl-CoA + L-Phenylalanine <=> CoA + N-Acetyl-L-phenylalanine (R00693, EC 2.3.1.53). Catalysed by L-phenylalanine/L-methionine N-acetyltransferase: CLI_3229.
  Phenethylamine <=> Phenylacetaldehyde. Phenethylamine + Oxygen + H2O <=> Phenylacetaldehyde + Ammonia + Hydrogen peroxide (R02613, EC 1.4.3.4). Catalysed by monoamine oxidase: CLI_1280.
